Two-component system - Rhodopseudomonas palustris BisB5
KEGG pathway rpd02020
Organism: Rhodopseudomonas palustris BisB5 (Prokaryotes > Bacteria > Alphaproteobacteria > Rhodopseudomonas)
Genes are placed on KEGG's reference pathway by orthology. The organism may not use every step.
Class: Environmental Information Processing > Signal transduction

Interactions and regulation (reference wiring, genes placed by orthology)
  Key: -> activation, -| inhibition, => induced expression, =| repressed expression, --- binding, -+- dissociation, ..> indirect effect, -/- lost interaction, ... state change.
  Orthophosphate is linked to RPD_0887 [phoR] (relation type not given)
  RPD_0887 [phoR] -> RPD_0893 [phoB] (phosphorylation)
  RPD_0893 [phoB] => RPD_0714 [ALP]
  Potassium cation is linked to RPD_3883 [envZ] (relation type not given)
  RPD_3883 [envZ] -> RPD_3884 [ompR] (phosphorylation)
  L-Noradrenaline/L-Adrenaline -> RPD_4242 [qseC]
  RPD_4242 [qseC] -> RPD_4243 [qseB] (phosphorylation)
  RPD_4243 [qseB] => RPD_2078 [motA]
  Potassium cation -> RPD_0665 [kdpD]
  RPD_0665 [kdpD] -> RPD_0666 [kdpE] (phosphorylation)
  RPD_0666 [kdpE] => RPD_0662 [kdpA]; RPD_0663 [kdpB]; RPD_0664 [kdpC]
  RPD_0116 [glnD] -> RPD_2900 [glnB]
  RPD_2900 [glnB] -> RPD_2589 [glnL]
  RPD_2589 [glnL] -> RPD_2590 [glnG] (phosphorylation)
  RPD_2590 [glnG] => RPD_1385 [glnA]/RPD_2901 [glnA]
  Nitrogen is linked to RPD_2589 [glnL] and RPD_2591 [ntrY] (relation type not given)
  RPD_2591 [ntrY] -> RPD_2592 [ntrX] (phosphorylation)
  RPD_2592 [ntrX] => RPD_1061 [nifA]
  L-Noradrenaline/L-Adrenaline is linked to RPD_4242 [qseC] (relation type not given)
  Hydrogen is linked to the complex of RPD_1160 [hupU] + RPD_1161 [hupV] (relation type not given)
  the complex of RPD_1160 [hupU] + RPD_1161 [hupV] -> RPD_1180 [hupT]
  RPD_1180 [hupT] -| RPD_1179 [hupR] (phosphorylation)
  RPD_1179 [hupR] => RPD_1162 [hyaA]; RPD_1163 [hyaB]; RPD_1164 [hyaC]
  RPD_0368 [chvG] -> RPD_0367 [chvI] (phosphorylation)
  the complex of RPD_3678 [cheA] + RPD_1867 [aer]/RPD_2465 [mcp]/RPD_3836 [mcp] + RPD_3677 [cheW] -> RPD_3676 [cheY]; RPD_3675 [cheB] (phosphorylation)
  RPD_3675 [cheB] -| RPD_1867 [aer]/RPD_2465 [mcp]/RPD_3836 [mcp] (demethylation)
  RPD_1494 [cheR]/RPD_3674 [cheR] -> RPD_1867 [aer]/RPD_2465 [mcp]/RPD_3836 [mcp] (methylation)
  RPD_1944 [divJ] -> RPD_3038 [pleD]; RPD_3039 [divK] (phosphorylation)
  RPD_3039 [divK] -> RPD_2018 [pleC]/RPD_2046 [pleC]
  RPD_3039 [divK] -| RPD_1700 [cckA] (indirect effect)
  RPD_1700 [cckA] -> RPD_3679 [chpT] (phosphorylation)
  RPD_3679 [chpT] -| RPD_4356 [cpdR] (phosphorylation)
  RPD_3679 [chpT] -> RPD_3672 [ctrA] (phosphorylation)
  RPD_2018 [pleC]/RPD_2046 [pleC] -> RPD_3038 [pleD] (phosphorylation)
  RPD_3038 [pleD] is linked to 3',5'-Cyclic diGMP (relation type not given)
  Oxygen is linked to RPD_1343 [fixL] (relation type not given)
  RPD_1343 [fixL] -> RPD_1342 [fixJ] (phosphorylation)
  RPD_1342 [fixJ] => RPD_1061 [nifA]

Genes
  RPD_0730: cytochrome c oxidase, cbb3-type, subunit I [K00404; EC 7.1.1.9]
  RPD_0731: cytochrome c oxidase cbb3-type subunit II [K00405]
  RPD_0733: cytochrome c oxidase cbb3-type subunit III [K00406]
  RPD_0732: cytochrome c oxidase cbb3-type subunit IV [K00407]
  RPD_1303: ubiquinol-cytochrome c reductase cytochrome b/c1 subunit [K00410]
  RPD_1302: Ubiquinol-cytochrome c reductase, iron-sulfur subunit [K00411; EC 7.1.1.8]
  RPD_4204: Ubiquinol-cytochrome c reductase, iron-sulfur subunit [K00411; EC 7.1.1.8]
  RPD_4378: cytochrome bd ubiquinol oxidase, subunit I [K00425; EC 7.1.1.7]
  RPD_4379: cytochrome d ubiquinol oxidase, subunit II [K00426; EC 7.1.1.7]
  RPD_1494: MCP methyltransferase, CheR-type [K00575; EC 2.1.1.80]
  RPD_3674: MCP methyltransferase, CheR-type [K00575; EC 2.1.1.80]
  RPD_0306: acetyl-CoA acetyltransferase [K00626; EC 2.3.1.9]
  RPD_0805: Acetyl-CoA C-acyltransferase [K00626; EC 2.3.1.9]
  RPD_1858: putative acetyl-CoA acetyltransferase [K00626; EC 2.3.1.9]
  RPD_3105: Acetyl-CoA C-acetyltransferase [K00626; EC 2.3.1.9]
  RPD_3115: conserved hypothetical protein [K00626; EC 2.3.1.9]
  RPD_3306: Acetyl-CoA C-acetyltransferase [K00626; EC 2.3.1.9]
  RPD_3318: Thiolase [K00626; EC 2.3.1.9]
  RPD_3551: Acetyl-CoA C-acyltransferase [K00626; EC 2.3.1.9]
  RPD_3611: Acetyl-CoA C-acyltransferase [K00626; EC 2.3.1.9]
  RPD_3991: Acetyl-CoA C-acyltransferase [K00626; EC 2.3.1.9]
  RPD_0116: protein-P-II uridylyltransferase [K00990; EC 2.7.7.59]
  RPD_0714: Alkaline phosphatase [K01077; EC 3.1.3.1]
  RPD_4228: Twin-arginine translocation pathway signal [K01113; EC 3.1.3.1]
  RPD_1113: glycoside hydrolase, family 5 [K01179; EC 3.2.1.4]
  RPD_1383: L-glutaminase [K01425; EC 3.5.1.2]
  RPD_0662: potassium-transporting ATPase potassium-binding subunit [K01546]
  RPD_0663: Potassium-translocating P-type ATPase, B subunit [K01547; EC 7.2.2.6]
  RPD_0664: potassium-transporting ATPase KdpC subunit [K01548]
  RPD_0496: Citryl-CoA lyase [K01644; EC 4.1.3.34]
  RPD_0606: Citryl-CoA lyase [K01644; EC 4.1.3.34]
  RPD_0749: UDP-N-acetylglucosamine 2-epimerase [K01791; EC 5.1.3.14]
  RPD_2723: UDP-N-Acetylglucosamine 2-epimerase [K01791; EC 5.1.3.14]
  RPD_1385: L-glutamine synthetase [K01915; EC 6.3.1.2]
  RPD_2901: L-glutamine synthetase [K01915; EC 6.3.1.2]
  RPD_2696: polysaccharide export protein [K01991]
  RPD_4418: polysaccharide export protein [K01991]
  RPD_0888: Periplasmic phosphate binding protein [K02040]
  RPD_2701: cytochrome oxidase assembly [K02259; EC 1.17.99.9]
  RPD_3519: pilus assembly protein CpaB [K02279]
  RPD_3520: pilus assembly protein CpaC [K02280]
  RPD_3523: type II secretion system protein E [K02283; EC 7.4.2.8]
  RPD_0001: chromosomal replication initiator protein [K02313]
  RPD_3038: response regulator receiver modulated diguanylate cyclase [K02488; EC 2.7.7.65]
  RPD_2078: MotA/TolQ/ExbB proton channel [K02556]
  RPD_1061: Nif-specific regulatory protein [K02584]
  RPD_2191: Flp/Fap pilin component [K02651]
  RPD_0178: RNA polymerase sigma-54 factor [K03092]
  RPD_2465: methyl-accepting chemotaxis sensory transducer [K03406]
  RPD_3836: Cache, type 2 [K03406]
  RPD_3678: ATP-binding region, ATPase-like [K03407; EC 2.7.13.3]
  RPD_3677: purine-binding chemotaxis protein CheW [K03408]
  RPD_3675: response regulator receiver modulated CheB methylesterase [K03412; EC 3.1.1.61, 3.5.1.44]
  RPD_3676: response regulator receiver [K03413]
  RPD_1164: Ni/Fe-hydrogenase 1 B-type cytochrome subunit [K03620]
  RPD_1867: aerotaxis receptor [K03776]
  RPD_2900: nitrogen regulatory protein P-II 1 [K04751]
  RPD_2011: Peptidase S1C, Do [K04771; EC 3.4.21.107]
  RPD_3349: Peptidase S1C, Do [K04771; EC 3.4.21.107]
  RPD_1163: nickel-dependent hydrogenase, large subunit [K06281; EC 1.12.99.6]
  RPD_1162: hydrogenase (NiFe) small subunit (hydA) [K06282; EC 1.12.99.6]
  RPD_0887: histidine kinase [K07636; EC 2.7.13.3]
  RPD_3883: ATP-binding region, ATPase-like [K07638; EC 2.7.13.3]
  RPD_4242: ATP-binding region, ATPase-like [K07645; EC 2.7.13.3]
  RPD_0665: Osmosensitive K+ channel His kinase sensor [K07646; EC 2.7.13.3]
  RPD_0893: two-component system, OmpR family, phosphate regulon response regulator PhoB [K07657]
  RPD_3884: two-component system, OmpR family, phosphate regulon response regulator OmpR [K07659]
  RPD_4243: two-component system, OmpR family, response regulator QseB [K07666]
  RPD_0666: two-component system, OmpR family, KDP operon response regulator KdpE [K07667]
  RPD_2393: two-component system, NarL family, invasion response regulator UvrY [K07689]
  RPD_2589: signal transduction histidine kinase, nitrogen specific, NtrB [K07708; EC 2.7.13.3]
  RPD_2590: two-component system, NtrC family, nitrogen regulation response regulator GlnG [K07712]
  RPD_2018: ATP-binding region, ATPase-like [K07716; EC 2.7.13.3]
  RPD_2046: ATP-binding region, ATPase-like [K07716; EC 2.7.13.3]
  RPD_2741: Heavy metal efflux pump CzcA [K07787]
  RPD_2570: acriflavin resistance protein [K07788]
  RPD_2802: acriflavin resistance protein [K07788]
  RPD_2571: acriflavin resistance protein [K07789]
  RPD_2024: protein of unknown function DUF112, transmembrane [K07793]
  RPD_3357: protein of unknown function DUF112, transmembrane [K07793]
  RPD_2025: conserved hypothetical protein [K07794]
  RPD_3358: protein of unknown function DUF1468 [K07794]
  RPD_0990: Twin-arginine translocation pathway signal [K07795]
  RPD_2026: Uncharacterized protein UPF0065 [K07795]
  RPD_3356: Uncharacterized protein UPF0065 [K07795]
  RPD_3901: Uncharacterized protein UPF0065 [K07795]
  RPD_2740: secretion protein HlyD [K07798]
  RPD_2569: secretion protein HlyD [K07799]
  RPD_2803: secretion protein HlyD [K07799]
  RPD_3026: vanX D-Ala-D-Ala dipeptidase. Metallo peptidase. MEROPS family M15D [K08641; EC 3.4.13.22]
  RPD_3742: cytochrome c, class I [K08738]
  RPD_3751: light-harvesting complex 1 alpha chain [K08926]
  RPD_3752: light-harvesting complex 1 beta chain [K08927]
  RPD_3750: photosynthetic reaction center L subunit [K08928]
  RPD_3749: photosynthetic reaction center M subunit [K08929]
  RPD_2391: antenna complex, alpha/beta subunit [K08939]
  RPD_3842: two-component system, response regulator FlrC [K10943]
  RPD_2441: sodium:dicarboxylate symporter [K11103]
  RPD_2377: ATP-binding region, ATPase-like [K11354; EC 2.7.13.3]
  RPD_2402: multi-sensor signal transduction histidine kinase [K11354; EC 2.7.13.3]
  RPD_2403: phytochrome sensor signal transduction histidine kinase [K11354; EC 2.7.13.3]
  RPD_3740: phytochrome [K11354; EC 2.7.13.3]
  RPD_1944: multi-sensor signal transduction histidine kinase [K11357; EC 2.7.13.3]
  RPD_3039: two-component system, cell cycle response regulator DivK [K11443]
  RPD_0609: TRAP dicarboxylate transporter-DctP subunit [K11688]
  RPD_1885: TRAP dicarboxylate transporter-DctP subunit [K11688]
  RPD_2049: Twin-arginine translocation pathway signal [K11688]
  RPD_2113: TRAP dicarboxylate transporter, DctP subunit [K11688]
  RPD_2722: TRAP dicarboxylate transporter, DctP subunit [K11688]
  RPD_0610: Tripartite ATP-independent periplasmic transporter, DctQ component [K11689]
  RPD_2051: Tripartite ATP-independent periplasmic transporter, DctQ component [K11689]
  RPD_2114: Tripartite ATP-independent periplasmic transporter, DctQ component [K11689]
  RPD_0611: TRAP dicarboxylate transporter-DctM subunit [K11690]
  RPD_2050: TRAP dicarboxylate transporter-DctM subunit [K11690]
  RPD_2115: TRAP dicarboxylate transporter-DctM subunit [K11690]
  RPD_1907: Type I secretion outer membrane protein, TolC [K12340]
  RPD_2577: Type I secretion outer membrane protein, TolC [K12340]
  RPD_3524: tight adherence protein B [K12510]
  RPD_3525: tight adherence protein C [K12511]
  RPD_3672: two-component system, cell cycle response regulator CtrA [K13584]
  RPD_1700: cell cycle control histidine kinase CckA [K13587; EC 2.7.13.3]
  RPD_3679: histidine phosphotransferase ChpT [K13588]
  RPD_4356: two-component system, cell cycle response regulator CpdR [K13589]
  RPD_2591: multi-sensor signal transduction histidine kinase [K13598; EC 2.7.13.3]
  RPD_2592: two-component system, NtrC family, nitrogen regulation response regulator NtrX [K13599]
  RPD_3730: photosynthetic reaction center H subunit [K13991]
  RPD_0368: signal transduction histidine kinase [K14980; EC 2.7.13.3]
  RPD_0367: two-component system, OmpR family, response regulator ChvI [K14981]
  RPD_1343: PAS/PAC sensor signal transduction histidine kinase [K14986; EC 2.7.13.3]
  RPD_1342: two-component system, LuxR family, response regulator FixJ [K14987]
  RPD_0130: ATP-binding region, ATPase-like [K15011; EC 2.7.13.3]
  RPD_0600: ATP-binding region, ATPase-like [K15011; EC 2.7.13.3]
  RPD_2697: lipopolysaccharide biosynthesis [K16692; EC 2.7.10.3]
  RPD_1179: two-component system, NtrC family, response regulator HupR/HoxA [K19641]
  RPD_1180: PAS/PAC sensor signal transduction histidine kinase [K19661; EC 2.7.13.3]
  RPD_0926: histidine kinase [K20974; EC 2.7.13.3]
  RPD_2721: TRAP C4-dicarboxylate transport system permease DctM subunit [K21393]
  RPD_1160: NADH ubiquinone oxidoreductase, 20 kDa subunit [K23548; EC 1.12.99.6]
  RPD_1161: nickel-dependent hydrogenase, large subunit [K23549; EC 1.12.99.6]
